Biotin metabolism in Bacteroides uniformis ATCC 8492
Subsystem of . (ModelSEED/MicrobiomeNotebooks), a genome-scale metabolic model of Bacteroides uniformis ATCC 8492. It holds 7 reactions and 6 genes.
The model file names no subsystems; reactions are grouped by the subsystem or pathway that their identifiers have in BiGG, VMH, KEGG or MetaCyc, so a group may be only a fragment of its pathway.

reaction | equation | compartment | EC | gene rule | PMID
rxn00792_c0: Biotin:CoA ligase (AMP-forming) | ATP + BIOT => PPi + Biotinyl-5-AMP | cytosol | 6.2.1.11, 6.3.4.10, 6.3.4.11 | DHPHOK_07460 | -
rxn06864_c0: Biotinyl-5'-AMP:apo-[carboxylase] ligase (AMP-forming) | Biotinyl-5-AMP + Apo-[carboxylase] <=> AMP + H+ + Holo-[carboxylase] | cytosol | 6.3.4.10, 6.3.4.11, 6.3.4.15 | DHPHOK_07460 | -
rxn02297_c0: 6-Carboxyhexanoyl-CoA:L-alanine C-carboxyhexanoyltransferase (decarboxylating) | L-Alanine + H+ + Pimeloyl-CoA => CoA + CO2 + 8-Amino-7-oxononanoate | cytosol | 2.3.1.47 | DHPHOK_15295 or DHPHOK_16415 | -
rxn02312_c0: S-Adenosyl-L-methionine:8-amino-7-oxononanoate aminotransferase | S-Adenosyl-L-methionine + 8-Amino-7-oxononanoate <=> 7-8-Diaminononanoate + S-Adenosyl-4-methylthio-2-oxobutanoate | cytosol | 2.6.1.62 | DHPHOK_16410 | -
rxn02277_c0: 7,8-Diaminononanoate:carbon-dioxide cyclo-ligase | ATP + CO2 + 7-8-Diaminononanoate => ADP + Phosphate + 3 H+ + Dethiobiotin | cytosol | 6.3.3.3 | DHPHOK_16430 | -
rxn16573_c0: pimelyl-[acyl-carrier protein] methyl ester hydrolase | H2O + O-[S-(6-methoxycarbonylhexanoyl)pantetheine-4'-phosphoryl]-L-serine(1-) residue <=> Methanol + 7-Hydroxy-7-oxoheptanoyl-[acyl-carrier protein] | cytosol | 3.1.1.85 | DHPHOK_16420 | -
rxn21864_c0: RXN-11484 | L-Alanine + H+ + 7-Hydroxy-7-oxoheptanoyl-[acyl-carrier protein] => CO2 + 8-Amino-7-oxononanoate + ACP | cytosol | 2.3.1.47 | DHPHOK_15295 or DHPHOK_16415 | -

Genes: DHPHOK_07460, DHPHOK_16410, DHPHOK_16430, DHPHOK_15295, DHPHOK_16415, DHPHOK_16420